Phosphatidylethanolamine Biosynthesis PE(14:1(9Z)/18:0) (SMP0015090, PW015962)

Organism: Homo sapiens
Category: Metabolite Pathway / Metabolic

Description
Phosphatidylethanolamines (PE) are a class of phospholipids that incorporate a phosphoric acid headgroup into a diacylglycerol backbone. They are the second most abundant phospholipid in eukaryotic cell membranes, and contrary to phosphatidylcholine, it is concentrated with phosphatidylserine in the cell membrane's inner leaflet. In Homo sapiens, there exist two phosphatidylethanolamine biosynthesis pathways. In the visualization, all enzymes that are dark green in colour are membrane-localized. The first pathway synthesizes phosphatidylethanolamine from ethanolamine via the Kennedy pathway. First, the cytosol-localized enzyme choline/ethanolamine kinase catalyzes the conversion of choline into phosphocholine. Second, choline-phosphate cytidylyltransferase, localized to the endoplasmic reticulum membrane, catalyzes the conversion of phosphocholine to CDP-choline. Last, choline/ethanolaminephosphotransferase catalyzes phosphatidylcholine biosynthesis from CDP-choline. It requires either magnesium or manganese ions as cofactors. Phosphatidylethanolamine is also synthesized from phosphatidylserine at the mitochondrial inner membrane by phosphatidylserine decarboxylase. Phosphatidylserine, itself, is synthesized using a base-exchange reaction with phosphatidylcholine. This reaction is catalyzed by phosphatidylserine synthase which is located in the endoplasmic reticulum membrane.

Steps
1. Ethanolamine + Adenosine triphosphate => Adenosine diphosphate + Hydrogen Ion + O-Phosphoethanolamine; enzyme: Choline kinase alpha (CHKA); EC 2.7.1.82
2. Cytidine triphosphate + O-Phosphoethanolamine => CDP-Ethanolamine + Pyrophosphate; enzyme: Ethanolamine-phosphate cytidylyltransferase (PCYT2); EC 2.7.7.14
3. CDP-Ethanolamine + DG(14:1(9Z)/18:0/0:0) => Cytidine monophosphate + PE(14:1(9Z)/18:0); enzyme: Choline/ethanolaminephosphotransferase 1 (CEPT1)
4. L-Serine + PC(14:1(9Z)/18:0) => PS(14:1(9Z)/18:0) + Choline; enzyme: Phosphatidylserine synthase 1 (PTDSS1); EC 2.7.8.-
5. PS(14:1(9Z)/18:0) => PE(14:1(9Z)/18:0) + Carbon dioxide; enzyme: Phosphatidylserine decarboxylase proenzyme (PISD)

Linked pathways
Phosphatidylcholine Biosynthesis via PC(14:1(9Z)/18:0)

Proteins
Phosphatidylserine synthase 1 (PTDSS1, P48651); Phosphatidylserine decarboxylase proenzyme (PISD, Q9UG56); Ethanolamine-phosphate cytidylyltransferase (PCYT2, Q99447); Choline/ethanolaminephosphotransferase 1 (CEPT1, Q9Y6K0); Choline kinase alpha (CHKA, P35790)

Metabolites
Adenosine diphosphate; Adenosine triphosphate; CDP-Ethanolamine; Carbon dioxide; Choline; Cytidine monophosphate; Cytidine triphosphate; DG(14:1(9Z)/18:0/0:0); Ethanolamine; Hydrogen Ion; L-Serine; O-Phosphoethanolamine; PC(14:1(9Z)/18:0); PE(14:1(9Z)/18:0); PS(14:1(9Z)/18:0); Pyrophosphate

References
PMID 22791820, PMID 10893425, PMID 19915674, PMID 1618328, PMID 16554811, PMID 15489334, PMID 9083101, PMID 14702039